AGORA2 Enterococcus faecium E1258: Valine, leucine, and isoleucine metabolism
Organism: Enterococcus faecium E1258
7 reactions and 4 genes.

1. pyruvatethiamin diphosphate acetaldehydetransferase (ACLS_a), EC 2.2.1.6
   proton + Pyruvate + Thiamine diphosphate => Carbon dioxide + Hydroxy ethyl Thiamin diphosphate  (cytosol)
   Genes: OGW_RS07115 or (OGW_RS11395 and OGW_RS11400)
   MetaNetX MNXR73600

2. Isoleucine Transaminase (ILETA), EC 2.6.1.42
   2-Oxoglutarate + L-isoleucine <=> 3-methyl-2-oxopentanoate + L-glutamate  (cytosol)
   Genes: 1138892.3.1035_18.peg
   Rhea 24804; KEGG R02199; MetaNetX MNXR96228

3. 2-oxoisovalerate dehydrogenase (acylating; 3-methyl-2-oxopentanoate) (OIVD3), EC 1.2.1.25
   3-methyl-2-oxopentanoate + Coenzyme A + Nicotinamide adenine dinucleotide => 2-methylbutanoyl-CoA(4-) + Carbon dioxide + Nicotinamide adenine dinucleotide - reduced  (cytosol)
   MetaNetX MNXR79602

4. Leucine Transaminase (LEUTA), EC 2.6.1.42, 2.6.1.6, 2.6.1.67
   2-Oxoglutarate + L-leucine <=> 4-methyl-2-oxopentanoate + L-glutamate  (cytosol)
   Genes: 1138892.3.1035_18.peg
   Rhea 18324; KEGG R01090; MetaNetX MNXR96229

5. 2-oxoisovalerate dehydrogenase (acylating; 4-methyl-2-oxopentaoate) (OIVD1r), EC 1.2.1.25
   4-methyl-2-oxopentanoate + Coenzyme A + Nicotinamide adenine dinucleotide <=> Carbon dioxide + Isovaleryl-CoA + Nicotinamide adenine dinucleotide - reduced  (cytosol)
   MetaNetX MNXR3955

6. Valine Transaminase (VALTA), EC 2.6.1.42, 2.6.1.6
   2-Oxoglutarate + L-valine <=> 3-methyl-2-oxobutanoate + L-glutamate  (cytosol)
   Genes: 1138892.3.1035_18.peg
   KEGG R01214; MetaNetX MNXR96230

7. Lipoamide synthase (LPAMS), EC 1.2.4.1
   S-Acetyldihydrolipoamide + Thiamine diphosphate => Hydroxy ethyl Thiamin diphosphate + lipoamide  (cytosol)
   Genes: OGW_RS11395 and OGW_RS11400
   MetaNetX MNXR79609

Genes: OGW_RS07115, OGW_RS11395, OGW_RS11400, 1138892.3.1035_18.peg